Heme synthesis in Pseudomonas aeruginosa MRW44 1
Subsystem of AGORA2 Pseudomonas aeruginosa MRW44 1, a genome-scale metabolic model of Pseudomonas aeruginosa MRW44 1, version 2.01. It holds 9 reactions and 11 genes.
Reactions are grouped by the subsystem they have in other AGORA2 strains.

- Fe2+ + Protoporphyrin => 2 H+ + Protoheme in the cytoplasm. Ferrochelatase, Cytosol, encoded by A542_RS0127010.
- Farnesyl diphosphate + H2O + Protoheme => Heme O + Diphosphate in the cytoplasm. Heme O synthase (EC 2.5.1.-), encoded by A542_RS0107175 or A542_RS0123770.
- L-Glutamate 1-semialdehyde <=> 5-Amino-4-oxopentanoate in the cytoplasm. glutamate-1-semialdehyde aminotransferase (EC 5.4.3.8), encoded by A542_RS0109030.
- 2 5-Amino-4-oxopentanoate => 2 H2O + H+ + Porphobilinogen in the cytoplasm. Porphobilinogen Synthase (EC 4.2.1.24), encoded by A542_RS0102305.
- H2O + 4 Porphobilinogen => Hydroxymethylbilane + 4 Ammonium in the cytoplasm. Hydroxymethylbilane Synthase (EC 2.5.1.61, 4.3.1.8), encoded by A542_RS0102395.
- Hydroxymethylbilane => H2O + Uroporphyrinogen III in the cytoplasm. Uroporphyrinogen-Iii Synthase (EC 4.2.1.75), encoded by A542_RS0102390 or A542_RS0117485 or WP_003103059.1.
- 4 H+ + Uroporphyrinogen III => 4 CO2 + Coproporphyrinogen III in the cytoplasm. Uroporphyrinogen Decarboxylase (Uroporphyrinogen Iii) (EC 4.1.1.37), encoded by A542_RS0101230.
- Coproporphyrinogen III + 2 H+ + O2 => 2 CO2 + 2 H2O + Protoporphyrinogen IX in the cytoplasm. Coproporphyrinogen Oxidase (O2 Required) (EC 1.3.3.3), encoded by A542_RS0119140.
- UroporphyrinogenI + 4 H+ => 4 CO2 + Coproporphyrinogen I in the cytoplasm. uroporphyrinogen decarboxylase (uroporphyrinogen I) (EC 4.1.1.37), encoded by A542_RS0101230.